One subsystem of 2702.99 (emmamglass/bacterialvaginosis_interactions), a genome-scale metabolic model of Gardnerella vaginalis: 3 reactions and 4 genes.
The model file names no subsystems; reactions are grouped by the subsystem or pathway that their identifiers have in BiGG, VMH, KEGG or MetaCyc, so a group may be only a fragment of its pathway.
Identifiers like gvg:HMPREF0421_20475 are KEGG genes, often of other species, which seem to stand in for this genome's matching genes.

1. UDP-N-acetylmuramate:L-alanine ligase (ADP-forming), EC 6.3.2.8
   UDP-MurNAc + ATP + L-Alanine -> ADP + Phosphate + H+ + UDP-N-acetylmuramoyl-L-alanine  (cytosol)
   Genes: gvg:HMPREF0421_20475 or ndk:I601_2734

2. UDP-N-acetylmuramoyl-L-alanine:D-glutamate ligase(ADP-forming), EC 6.3.2.9
   UDP-N-acetylmuramoyl-L-alanine + D-Glutamate + ATP -> UDP-N-acetylmuramoyl-L-alanyl-D-glutamate + ADP + Phosphate + H+  (cytosol)
   Genes: gvg:HMPREF0421_20472

3. Glutamate Racemase, EC 5.1.1.3
   L-Glutamate <-> D-Glutamate  (cytosol)
   Genes: gvg:HMPREF0421_20490

Subsystem: D-Glutamine and D-glutamate metabolism